Organism: Rattus norvegicus
Category: Metabolic

Summary:
A triglyceride (TG, triacylglycerol, TAG, or triacylglyceride) is an ester derived from glycerol and three fatty acids. Triglycerides are the main constituents of body fat in humans and other animals, as well as vegetable fat. They are also present in the blood to enable the bidirectional transference of adipose fat and blood glucose from the liver, and are a major component of human skin oils (Wikipedia). De novo biosynthesis of triglycerides is also known as the phosphatidic acid pathway, and it is mainly associated with the liver and adipose tissue. All membrane-localized enzymes are coloured dark green in the image. First, dihydroxyacetone phosphate (or glycerone phosphate) from glycolysis is used by the cytosolic enzyme glycerol-3-phosphate dehydrogenase [NAD(+)] to synthesize sn-glycerol 3-phosphate. Second, the mitochondrial outer membrane enzyme glycerol-3-phosphate acyltransferase esterifies an acyl-group to the sn-1 position of sn-glycerol 3-phosphate to form 1-acyl-sn-glycerol 3-phosphate (lysophosphatidic acid or LPA). The next three steps are localized to the endoplasmic reticulum membrane. The enzyme 1-acyl-sn-glycerol-3-phosphate acyltransferase converts LPA into phosphatidic acid (1,2-diacyl-sn-glycerol 3-phosphate) by esterifying an acyl-group to the sn-2 position of the glycerol backbone. Next, magnesium-dependent phosphatidate phosphatase catalyzes the conversion of phosphatidic acid into diacylglycerol. Last, the enzyme diacylglycerol O-acyltransferase synthesizes triacylglycerol from diacylglycerol and a fatty acyl-CoA.

Steps:
1. NADH + Dihydroxyacetone phosphate + Hydrogen Ion => NAD + Glycerol 3-phosphate; catalyst: Glycerol-3-phosphate dehydrogenase [NAD(+)], cytoplasmic (Gpd1l)
2. Oleoyl-CoA + Glycerol 3-phosphate => Coenzyme A + LPA(18:1(9Z)/0:0); catalyst: Glycerol-3-phosphate acyltransferase 2, mitochondrial (Gpat2)
3. Transport: LPA(18:1(9Z)/0:0) [Mitochondrial Outer Membrane] => LPA(18:1(9Z)/0:0) [Endoplasmic Reticulum Membrane]
4. LPA(18:1(9Z)/0:0) + Stearidonoyl-CoA => Coenzyme A + PA(18:1(9Z)/18:4(6Z,9Z,12Z,15Z)); catalyst: 1-acylglycerol-3-phosphate O-acyltransferase 1
5. Water + PA(18:1(9Z)/18:4(6Z,9Z,12Z,15Z)) => DG(18:1(9Z)/18:4(6Z,9Z,12Z,15Z)/0:0) + Phosphate; catalyst: Lipin 2
6. DG(18:1(9Z)/18:4(6Z,9Z,12Z,15Z)/0:0) + Eicosadienoyl-CoA => Coenzyme A + TG(18:1(9Z)/18:4(6Z,9Z,12Z,15Z)/20:2(11Z,14Z)); catalyst: Diacylglycerol O-acyltransferase (Dgat1)

Linked pathways:
Glycolysis via Dihydroxyacetone phosphate

Proteins:
Glycerol-3-phosphate dehydrogenase [NAD(+)] (Gpd1l, D3ZAP9); Glycerol-3-phosphate acyltransferase 2, mitochondrial (Gpat2, D3ZI76); 1-acylglycerol-3-phosphate O-acyltransferase 1; Lipin 2; Diacylglycerol O-acyltransferase 1 (Dgat1, Q9ERM3)

Metabolites:
Coenzyme A; DG(18:1(9Z)/18:4(6Z,9Z,12Z,15Z)/0:0); Dihydroxyacetone phosphate; Eicosadienoyl-CoA; Glycerol 3-phosphate; Hydrogen Ion; LPA(18:1(9Z)/0:0); NAD; NADH; Oleoyl-CoA; PA(18:1(9Z)/18:4(6Z,9Z,12Z,15Z)); Phosphate; Stearidonoyl-CoA; TG(18:1(9Z)/18:4(6Z,9Z,12Z,15Z)/20:2(11Z,14Z)); Water

Pathway: De Novo Triacylglycerol Biosynthesis TG(18:1(9Z)/18:4(6Z,9Z,12Z,15Z)/20:2(11Z,14Z)) (SMP0090483, PW091503)